SRR9220208.asm1 (Gibbons-Lab/2021_microbiome_course_data): Methionine Metabolism
Organism: an organism or community that the file does not name
22 reactions and 12 genes.
The model file names no subsystems; reactions are grouped by the subsystem or pathway that their identifiers have in BiGG, VMH, KEGG or MetaCyc, so a group may be only a fragment of its pathway.

- Acetyl-CoA + L-Homoserine -> O Acetyl L homoserine + CoA in the cytosol. Homoserine O trans acetylase (EC 2.3.1.31), encoded by k141_13_2 or k141_91_79.
- O Acetyl L homoserine + Methanethiol -> Acetate + H+ + L-Methionine in the cytosol. O acetylhomoserine  thiol  lyase (EC 2.5.1.49), encoded by k141_91_79 or (k141_57_5 and k141_82_170).
- Acetate + H+ + L-Homocysteine + Sulfite + Oxidized thioredoxin -> O Acetyl L homoserine + Reduced thioredoxin + Thiosulfate in the cytosol. HCYSS2, encoded by k141_91_79.
- O Acetyl L homoserine + Hydrogen sulfide -> Acetate + H+ + L-Homocysteine in the cytosol. O acetylhomoserine  thiol  lyase (EC 2.5.1.49), encoded by k141_82_170 or k141_91_79.
- O Acetyl L homoserine + L-Cysteine <-> Acetate + L-Cystathionine + H+ in the cytosol. Metb1 (rev) (EC 2.5.1.48), encoded by k141_82_170.
- L-Cystathionine + H2O -> 2-Oxobutanoate + L-Cysteine + Ammonium in the cytosol. Cystathionine g lyase (EC 4.4.1.1), encoded by k141_82_170 or k141_91_79.
- L-Cysteine + O-Succinyl-L-homoserine -> L-Cystathionine + H+ + Succinate in the cytosol. O-succinylhomoserine lyase (L-cysteine) (EC 2.5.1.48), encoded by k141_82_170 or k141_91_79.
- L-Cystathionine + H2O -> L-Homocysteine + Ammonium + Pyruvate in the cytosol. Cystathionine b-lyase (EC 4.4.1.8), encoded by k141_12_43 or k141_91_79.
- S-Adenosyl-L-homocysteine + H2O <-> Adenosine + L-Homocysteine in the cytosol. Adenosylhomocysteinase (EC 3.3.1.1), encoded by k141_7_62.
- L-Homocysteine + L-Serine -> L-Cystathionine + H2O in the cytosol. Cystathionine beta synthase (EC 4.2.1.22), encoded by k141_57_5 or k141_69_72.
- S-Adenosyl-L-methionine + L-Homocysteine -> S-Adenosyl-L-homocysteine + H+ + L-Methionine in the cytosol. Homocysteine S-methyltransferase (EC 2.1.1.10), encoded by k141_24_96 or k141_38_8 or k141_69_72.
- S-Adenosyl-L-homocysteine + H2O -> Adenine + S-Ribosyl-L-homocysteine in the cytosol. S-adenosylhomocysteine nucleosidase (EC 3.2.2.9), encoded by k141_7_62.
- S-Ribosyl-L-homocysteine -> 4,5-dihydroxy-2,3-pentanedione + L-Homocysteine in the cytosol. S-ribosylhomocysteine cleavage enzyme (EC 4.4.1.21), encoded by k141_51_9.
- 5-Methyltetrahydrofolate + L-Homocysteine -> H+ + L-Methionine + 5,6,7,8-Tetrahydrofolate in the cytosol. Methionine synthase (EC 2.1.1.13), encoded by k141_69_72.
- ATP + H2O + L-Methionine -> S-Adenosyl-L-methionine + Phosphate + Diphosphate in the cytosol. Methionine adenosyltransferase (EC 2.5.1.6), encoded by k141_56_20.
- S-Adenosyl-L-methionine + Cytosine <-> 5-Methylcytosine + S-Adenosyl-L-homocysteine + H+ in the cytosol. Cytosine 5 methyltransferase (EC 2.1.1.37), no gene assigned.
- H2O + L-Methionine -> 2-Oxobutanoate + Methanethiol + Ammonium in the cytosol. Methionine g lyase (EC 4.4.1.11), encoded by k141_91_79.
- Hydrogen sulfide + O-Succinyl-L-homoserine <-> H+ + L-Homocysteine + Succinate in the cytosol. O-succinylhomoserine lyase (H2S) (EC 2.5.1.-, 2.5.1.48), encoded by k141_82_170 or k141_91_79.
- L-Methionine Sulfoxide + Reduced thioredoxin -> H2O + L-Methionine + Oxidized thioredoxin in the cytosol. L-methionine-S-oxide reductase (EC 1.8.4.13, 1.8.4.14), encoded by k141_77_13.
- L-methionine-R-sulfoxide + Reduced thioredoxin -> H2O + L-Methionine + Oxidized thioredoxin in the cytosol. L-methionine-R-sulfoxide reductase (EC 1.8.4.14), encoded by k141_77_13.
- L-Homoserine + Succinyl-CoA -> CoA + O-Succinyl-L-homoserine in the cytosol. Homoserine O-succinyltransferase (EC 2.3.1.46), encoded by k141_13_2.
- H2O + O-Succinyl-L-homoserine -> 2-Oxobutanoate + H+ + Ammonium + Succinate in the cytosol. O succinylhomoserine lyase  elimination   reversible (EC 2.5.1.48, 4.2.99.9), encoded by k141_82_170 or k141_91_79.

Genes: k141_7_62, k141_91_79, k141_57_5, k141_82_170, k141_12_43, k141_69_72, k141_24_96, k141_38_8, k141_13_2, k141_56_20, k141_77_13, k141_51_9